AGORA 1.03 Staphylococcus epidermidis ATCC 12228: Vitamin B12 metabolism
Organism: Staphylococcus epidermidis ATCC 12228
12 reactions and 4 genes.

reaction | equation | compartment | EC | gene rule | PMID
Cobinamide adenyltransferase | ATP + Cobinamide + H+ ⇌ Adenosyl cobinamide + triphosphate(5-) | cytosol | 2.5.1.17 | unknown gene | -
Adenosyl cobinamide kinase | Adenosyl cobinamide + ATP → Adenosyl cobinamide phosphate + ADP + H+ | cytosol | 2.7.1.156 | g.165.peg.592 | -
Adenosyl cobinamide phosphate guanyltransferase | Adenosyl cobinamide phosphate + GTP + H+ → Adenosine-GDP-cobinamide + Diphosphate | cytosol | 2.7.7.62 | unknown gene | -
Adenosylcobalamin 5-phosphate synthase | Adenosine-GDP-cobinamide + N1-(alpha-D-ribosyl)-5,6-dimethylbenzimidazole → Adenosylcobalamin + GMP + H+ | cytosol | 2.7.8.26 | unknown gene | -
Adenosyl cobinamide kinase (GTP) | Adenosyl cobinamide + GTP → Adenosyl cobinamide phosphate + GDP + H+ | cytosol | - | g.165.peg.592 | -
Oxygen Independent coproporphyrinogen-III oxidase | 2 S-Adenosyl-L-methionine + Coproporphyrinogen III → 2 CO2 + 2 5-Deoxyadenosine + 2 L-methionine + Protoporphyrinogen IX | cytosol | 1.3.98.3, 1.3.99.22 | - | -
protoporphyrinogen oxidase (anaerobic) | 3 Fumarate + Protoporphyrinogen IX → Protoporphyrin + 3 Succinate | cytosol | 1.3.3.4 | - | -
alpha-ribazole 5-phosphate phosphatase | N1-(5-Phospho-alpha-D-ribosyl)-5,6-dimethylbenzimidazole + H2O → phosphate + N1-(alpha-D-ribosyl)-5,6-dimethylbenzimidazole | cytosol | 3.1.3.73 | unknown gene | -
S adenosyl L methionine uroporphyrinogen III C methyltransferase | S-Adenosyl-L-methionine + Uroporphyrinogen III ⇌ S-Adenosyl-L-homocysteine + H+ + Precorrin 1 | cytosol | - | g.165.peg.1358 or g.165.peg.1341 | -
S adenosyl L methionine precorrin 1 C methyltransferase | S-Adenosyl-L-methionine + Precorrin 1 ⇌ S-Adenosyl-L-homocysteine + dihydrosirohydrochlorin | cytosol | - | g.165.peg.1358 or g.165.peg.1341 | -
sirohydrochlorin dehydrogenase (NAD) | dihydrosirohydrochlorin + NAD+ → H+ + NADH + sirohydrochlorin | cytosol | 1.3.1.76 | unknown gene | -
sirohydrochlorin ferrochelatase | Fe2+ + sirohydrochlorin → 3 H+ + Siroheme | cytosol | 4.99.1.4 | g.165.peg.1120 | -

Genes: g.165.peg.592, g.165.peg.1358, g.165.peg.1341, g.165.peg.1120